Taurine and hypotaurine metabolism in Geobacillus sp. (strain Y412MC10)
Subsystem of Path2Models BMID000000141265, a genome-scale metabolic model of Geobacillus sp. (strain Y412MC10). It holds 4 reactions and 7 genes.
The model assigns no subsystems; reactions are grouped by the KEGG pathway of their KEGG reaction, so a group may be only a fragment of its pathway. Arrows are two-way because the pipeline did not curate directions.

reaction | equation | compartment | EC | gene rule | PMID
L-Alanine:NAD+ oxidoreductase (deaminating) | H2O + L-alanine zwitterion + NAD(+) ⇌ H(+) + NADH(2-) + NH4(+) + pyruvate | intracellular | 1.4.1.1 | GYMC10_1371 or MetaCyc_GH8K_1397_MONOMER | -
L-glutamate:NAD+ oxidoreductase (deaminating) | H2O + NAD(+) + L-glutamate ⇌ H(+) + NADH(2-) + NH4(+) + 2-oxoglutarate | intracellular | 1.4.1.2, 1.4.1.3, 1.4.1.4 | GYMC10_4994 or GYMC10_2407 | -
acetyl-CoA:phosphate acetyltransferase | CoA + acetyl phosphate(2-) ⇌ acetyl-CoA(4-) + phosphate | intracellular | 2.3.1.8 | GYMC10_4102 | -
ATP:acetate phosphotransferase | acetyl phosphate(2-) + ADP ⇌ acetate + ATP | intracellular | 2.7.2.1, 2.7.2.15 | GYMC10_2249 or MetaCyc_GH8K_2296_MONOMER | -